# Polyketide sugar unit biosynthesis - Devosia sp. D6-9
KEGG pathway devd00523
Organism: Devosia sp. D6-9 (Prokaryotes > Bacteria > Alphaproteobacteria > Devosia)
The steps and any description are KEGG's general ones. This genome's genes are matched to them by orthology.
Only part of this genome's gene assignments is listed here.
Class: Metabolism > Metabolism of terpenoids and polyketides

dTDP-L-Rha biosynthesis, Glc-1P => dTDP-L-Rha (module M00793, complete in this genome):
1) D-Glucose 1-phosphate => dTDP-glucose. dTTP + D-Glucose 1-phosphate <=> Diphosphate + dTDP-glucose (R02328, EC 2.7.7.24). Catalysed by glucose-1-phosphate thymidylyltransferase: rfbA (GHV40_20335).
2) dTDP-glucose => dTDP-4-oxo-6-deoxy-D-glucose. dTDP-glucose <=> dTDP-4-oxo-6-deoxy-D-glucose + H2O (R06513, EC 4.2.1.46). Catalysed by dTDP-glucose 4,6-dehydratase: rfbB (GHV40_20330).
3) dTDP-4-oxo-6-deoxy-D-glucose <=> dTDP-4-dehydro-beta-L-rhamnose (R06514, EC 5.1.3.13). Catalysed by dTDP-4-dehydrorhamnose 3,5-epimerase: rfbC (GHV40_20340).
4) dTDP-4-dehydro-beta-L-rhamnose => dTDP-L-rhamnose. dTDP-L-rhamnose + NADP+ <=> dTDP-4-dehydro-beta-L-rhamnose + NADPH + H+ (R02777, EC 1.1.1.133). Catalysed by dTDP-4-dehydrorhamnose reductase: rfbD (GHV40_18040).

Modules complete in this genome:
  dTDP-L-Rha biosynthesis, Glc-1P => dTDP-L-Rha (M00793)
